One subsystem of Streptococcus_criceti_MAG_01_testmultiplegenomes (TheMEMOLab/SalmonMicrobialGenomeAtlas_SMGA), a genome-scale metabolic model of Streptococcus criceti: 4 reactions and 6 genes.

1. GTP diphosphokinase, EC 2.7.6.5
   ATP + GTP => AMP + Guanosine 3-diphosphate 5-triphosphate + H+  (cytosol)
   Genes: Streptococcus_criceti_MAG_01__testmultiplegenomes.RAST.CDS.1872 or (Streptococcus_criceti_MAG_01__testmultiplegenomes.RAST.CDS.2055 or Streptococcus_criceti_MAG_01__testmultiplegenomes.RAST.CDS.775)

2. 5-Nucleotidase (dTMP), EC 3.1.3.35, 3.1.3.5, 3.1.3.89
   H2O + NMN => phosphate + N-Ribosylnicotinamide  (cytosol)
   Genes: Streptococcus_criceti_MAG_01__testmultiplegenomes.RAST.CDS.844 or Streptococcus_criceti_MAG_01__testmultiplegenomes.RAST.CDS.285

3. Riboflavin Kinase, EC 2.7.1.26
   ATP + Riboflavin => ADP + FMN + H+  (cytosol)
   Genes: Streptococcus_criceti_MAG_01__testmultiplegenomes.RAST.CDS.2129

4. FMN Adenylyltransferase, EC 2.7.7.2
   ATP + FMN + H+ => FAD + Diphosphate  (cytosol)
   Genes: Streptococcus_criceti_MAG_01__testmultiplegenomes.RAST.CDS.2129

Genes: Streptococcus_criceti_MAG_01__testmultiplegenomes.RAST.CDS.2129, Streptococcus_criceti_MAG_01__testmultiplegenomes.RAST.CDS.1872, Streptococcus_criceti_MAG_01__testmultiplegenomes.RAST.CDS.2055, Streptococcus_criceti_MAG_01__testmultiplegenomes.RAST.CDS.775, Streptococcus_criceti_MAG_01__testmultiplegenomes.RAST.CDS.844, Streptococcus_criceti_MAG_01__testmultiplegenomes.RAST.CDS.285

Subsystem: Vitamin B2 metabolism